A KEGG organism pathway
Organism: Klebsiella variicola KP5-1 (Prokaryotes > Bacteria > Enterobacteria > Klebsiella)
Derived from the reference map by orthology, which does not show that the pathway is active here.

## Reaction sequence 1
(1) Catechol => cis,cis-Muconate. Catechol + Oxygen <=> cis,cis-Muconate (R00817, EC 1.13.11.1). Catalysed by catechol 1,2-dioxygenase: A593_24230.
(2) cis,cis-Muconate <=> (S)-5-Oxo-2,5-dihydrofuran-2-acetate (R06989, EC 5.5.1.1). Catalysed by muconate cycloisomerase: A593_24240.
(3) (S)-5-Oxo-2,5-dihydrofuran-2-acetate <=> 2-Oxo-2,3-dihydrofuran-5-acetate (R06990, EC 5.3.3.4). Catalysed by muconolactone D-isomerase: A593_24235.
(4) 2-Oxo-2,3-dihydrofuran-5-acetate => 3-Oxoadipate. 2-Oxo-2,3-dihydrofuran-5-acetate + H2O <=> 3-Oxoadipate (R02991, EC 3.1.1.24). Catalysed by 3-oxoadipate enol-lactonase: A593_22270.

## Further reactions
  Cyclohexane-1-carboxylate => trans-4-Hydroxycyclohexanecarboxylate. Cyclohexane-1-carboxylate + 2 Reduced ferredoxin + Oxygen + 2 H+ <=> trans-4-Hydroxycyclohexanecarboxylate + 2 Oxidized ferredoxin + H2O (R13327, EC 1.14.15.40). Catalysed by ferredoxin, 2Fe-2S: A593_04535.
  2-Hydroxy-2,4-pentadienoate => 4-Hydroxy-2-oxopentanoate. 2-Hydroxy-2,4-pentadienoate + H2O <=> 4-Hydroxy-2-oxopentanoate (R02601, EC 4.2.1.80). Catalysed by 2-keto-4-pentenoate hydratase: A593_25650.
  4-Hydroxy-2-oxopentanoate => Acetaldehyde + Pyruvate. Acetaldehyde + Pyruvate <=> 4-Hydroxy-2-oxopentanoate (R00750, EC 4.1.3.39). Catalysed by 4-hydroxy 2-oxovalerate aldolase: A593_25640.
  Acetaldehyde <=> Acetyl-CoA. Acetaldehyde + CoA + NAD+ <=> Acetyl-CoA + NADH + H+ (R00228, EC 1.2.1.10). Catalysed by acetaldehyde dehydrogenase: A593_25645.
  2-Hydroxymuconate <=> gamma-Oxalocrotonate (R03966, EC 5.3.2.6). Catalysed by 4-oxalocrotonate tautomerase: A593_24310, A593_25195.
  3-Oxoadipate => 3-Oxoadipyl-CoA. Succinyl-CoA + 3-Oxoadipate <=> Succinate + 3-Oxoadipyl-CoA (R02990, EC 2.8.3.6). Catalysed by 3-oxoadipate CoA-transferase, alpha subunit: A593_22250; 3-oxoadipate CoA-transferase, beta subunit: A593_22255.
  3-Oxoadipyl-CoA => Succinyl-CoA + Acetyl-CoA. Succinyl-CoA + Acetyl-CoA <=> CoA + 3-Oxoadipyl-CoA (R00829, EC 2.3.1.16, 2.3.1.174). Catalysed by acetyl-CoA acyltransferase: fadA (A593_11805), fadI (A593_03505); 3-oxoadipyl-CoA thiolase: A593_22260.
  3,4-Dihydroxybenzoate => 3-Carboxy-cis,cis-muconate. 3,4-Dihydroxybenzoate + Oxygen <=> 3-Carboxy-cis,cis-muconate (R01631, EC 1.13.11.3). Catalysed by protocatechuate 3,4-dioxygenase, alpha subunit: A593_24620; protocatechuate 3,4-dioxygenase, beta subunit: A593_24615.
  3-Carboxy-cis,cis-muconate => 2-Carboxy-2,5-dihydro-5-oxofuran-2-acetate. 2-Carboxy-2,5-dihydro-5-oxofuran-2-acetate <=> 3-Carboxy-cis,cis-muconate (R03307, EC 5.5.1.2). Catalysed by 3-carboxy-cis,cis-muconate cycloisomerase: A593_22265.
  2-Carboxy-2,5-dihydro-5-oxofuran-2-acetate <=> 2-Oxo-2,3-dihydrofuran-5-acetate. 2-Carboxy-2,5-dihydro-5-oxofuran-2-acetate <=> 2-Oxo-2,3-dihydrofuran-5-acetate + CO2 (R03470, EC 4.1.1.44). Catalysed by 4-carboxymuconolactone decarboxylase: A593_11310, A593_22275, A593_22560, A593_20620, A593_06740, A593_22930.
  Parapyruvate => Pyruvate. Parapyruvate <=> 2 Pyruvate (R00008, EC 4.1.3.17). Catalysed by 4-hydroxy-4-methyl-2-oxoglutarate aldolase: A593_10475.
  4-Hydroxybenzoate <=> 3,4-Dihydroxybenzoate. 4-Hydroxybenzoate + Oxygen + NADPH + H+ <=> 3,4-Dihydroxybenzoate + NADP+ + H2O (R01298, EC 1.14.13.2). Catalysed by p-hydroxybenzoate 3-monooxygenase: A593_14155.
  3-Hydroxypimeloyl-CoA => 3-Oxopimeloyl-CoA. 3-Hydroxypimeloyl-CoA + NAD+ <=> 3-Oxopimeloyl-CoA + NADH + H+ (R05305, EC 1.1.1.35). Catalysed by 3-hydroxyacyl-CoA dehydrogenase / enoyl-CoA hydratase / 3-hydroxybutyryl-CoA epimerase: fadJ (A593_03500); 3-hydroxyacyl-CoA dehydrogenase / enoyl-CoA hydratase / 3-hydroxybutyryl-CoA epimerase / enoyl-CoA isomerase: fadB (A593_11810).
  3-Oxopimeloyl-CoA => Glutaryl-CoA. 3-Oxopimeloyl-CoA + CoA <=> Glutaryl-CoA + Acetyl-CoA (R05586, EC 2.3.1.16). Catalysed by acetyl-CoA acyltransferase: fadA, fadI.
  Crotonoyl-CoA => (S)-3-Hydroxybutanoyl-CoA. (S)-3-Hydroxybutanoyl-CoA <=> Crotonoyl-CoA + H2O (R03026, EC 4.2.1.17). Catalysed by enoyl-CoA hydratase: A593_21875; 3-hydroxyacyl-CoA dehydrogenase / enoyl-CoA hydratase / 3-hydroxybutyryl-CoA epimerase: fadJ; 3-hydroxyacyl-CoA dehydrogenase / enoyl-CoA hydratase / 3-hydroxybutyryl-CoA epimerase / enoyl-CoA isomerase: fadB.
  (S)-3-Hydroxybutanoyl-CoA => Acetoacetyl-CoA. (S)-3-Hydroxybutanoyl-CoA + NADP+ <=> Acetoacetyl-CoA + NADPH + H+ (R01976, EC 1.1.1.157). Catalysed by 3-hydroxybutyryl-CoA dehydrogenase: A593_25240, A593_21885.
  Acetoacetyl-CoA => Acetyl-CoA. 2 Acetyl-CoA <=> CoA + Acetoacetyl-CoA (R00238, EC 2.3.1.16, 2.3.1.9). Catalysed by acetyl-CoA C-acetyltransferase: A593_21990, A593_06480; acetyl-CoA acyltransferase: fadA, fadI.
  (1E)-4-Oxobut-1-ene-1,2,4-tricarboxylate => 4-Carboxy-4-hydroxy-2-oxoadipate. 4-Carboxy-4-hydroxy-2-oxoadipate <=> (1E)-4-Oxobut-1-ene-1,2,4-tricarboxylate + H2O (R04478, EC 4.2.1.83). Catalysed by 4-oxalomesaconate hydratase: A593_10480.
  4-Carboxy-4-hydroxy-2-oxoadipate <=> Oxaloacetate + Pyruvate (R00350, EC 4.1.3.17). Catalysed by 4-hydroxy-4-methyl-2-oxoglutarate aldolase: A593_10475.
  Benzoate => (1R,6S)-1,6-Dihydroxycyclohexa-2,4-diene-1-carboxylate. Benzoate + NADH + H+ + Oxygen <=> (1R,6S)-1,6-Dihydroxycyclohexa-2,4-diene-1-carboxylate + NAD+ (R05621, EC 1.14.12.10). Catalysed by benzoate/toluate 1,2-dioxygenase subunit alpha: A593_24225; benzoate/toluate 1,2-dioxygenase subunit beta: A593_24220; benzoate/toluate 1,2-dioxygenase reductase component: A593_24215.
  (1R,6S)-1,6-Dihydroxycyclohexa-2,4-diene-1-carboxylate => Catechol. (1R,6S)-1,6-Dihydroxycyclohexa-2,4-diene-1-carboxylate + NAD+ <=> Catechol + NADH + CO2 + H+ (R00813, EC 1.3.1.25). Catalysed by dihydroxycyclohexadiene carboxylate dehydrogenase: benD (A593_24210).
  Benzoate => (1R,6S)-1,6-Dihydroxycyclohexa-2,4-diene-1-carboxylate. Benzoate + NADPH + H+ + Oxygen <=> (1R,6S)-1,6-Dihydroxycyclohexa-2,4-diene-1-carboxylate + NADP+ (R05622, EC 1.14.12.10). Catalysed by benzoate/toluate 1,2-dioxygenase subunit alpha: A593_24225; benzoate/toluate 1,2-dioxygenase subunit beta: A593_24220; benzoate/toluate 1,2-dioxygenase reductase component: A593_24215.
  2,6-Dihydroxybenzoate => Resorcinol. 2,6-Dihydroxybenzoate <=> Resorcinol + CO2 (R11353, EC 4.1.1.103). Catalysed by gamma-resorcylate decarboxylase: A593_25530, A593_11495.

Name of this pathway: Benzoate degradation - Klebsiella variicola KP5-1
KEGG pathway kpk00362
Class: Metabolism > Xenobiotics biodegradation and metabolism

## Modules complete in this genome
  Benzoate degradation, benzoate => catechol / methylbenzoate => methylcatechol (M00551)
  Catechol ortho-cleavage, catechol => 3-oxoadipate (M00568)
